L_lactis_310 (DriesClose/Validation-PaRMMoSaHN): seleno-amino acid biosynthesis (plants)
Organism: an organism or community that the file does not name
15 reactions and 7 genes.

- Acetyl-CoA + L-Serine => CoA + O-Acetyl-L-serine in the cytosol. acetyl-CoA:L-serine O-acetyltransferase (EC 2.3.1.30), encoded by MAHDIM_10780.
- O-Acetyl-L-serine + H2S => Acetate + L-Cysteine in the cytosol. O3-acetyl-L-serine:hydrogen-sulfide 2-amino-2-carboxyethyltransferase (EC 2.5.1.47), encoded by MAHDIM_02975 or MAHDIM_04660.
- O-Acetyl-L-serine + H2S2O3 <=> H+ + Acetate + S-sulfocysteine in the cytosol. O3-Acetyl-L-serine acetate-lyase (adding hydrogen sulfide) (EC 2.5.1.47), encoded by MAHDIM_02975 or MAHDIM_04660.
- O-Acetyl-L-serine + Selenide <=> H+ + Acetate + L-Selenocysteine in the cytosol. cysteine synthase (Selenide) (EC 2.5.1.47), encoded by MAHDIM_02975 or MAHDIM_04660.
- H2O + L-Cysteine => H+ + Pyruvate + NH3 + H2S in the cytosol. L-Cysteine hydrogen-sulfide-lyase (deaminating; pyruvate-forming) (EC 4.4.1.1, 4.2.1.15), encoded by MAHDIM_00730 or MAHDIM_04655 or MAHDIM_11165.
- H2O + L-Cystine <=> Pyruvate + NH3 + Thiocysteine in the cytosol. L-Cystine L-Cysteine-lyase (deaminating) (EC 4.4.1.1, 4.2.1.15), encoded by MAHDIM_00730 or MAHDIM_04655 or MAHDIM_11165.
- O-Acetyl-L-serine + Selenide => H+ + Acetate + Selenocysteine in the cytosol. O3-Acetyl-L-serine acetate-lyase (adding hydrogen sulfide) (EC 2.5.1.47), encoded by MAHDIM_02975 or MAHDIM_04660.
- O-Acetyl-L-serine + H2S2O3 + trdrd => H+ + Acetate + L-Cysteine + Sulfite + trdox in the cytosol. O3-acetyl-L-serine:thiosulfate 2-amino-2-carboxyethyltransferase (reducing, L-cysteine-forming) (EC 2.5.1.49), encoded by MAHDIM_00730 or MAHDIM_02975 or MAHDIM_04655 or MAHDIM_04660.
- H2O + Cystathionine => Pyruvate + NH3 + Homocysteine in the cytosol. Cystathionine L-homocysteine-lyase (deaminating) (EC 4.4.1.13, 4.4.1.6, 4.4.1.8), encoded by MAHDIM_00730 or MAHDIM_04655.
- Homocysteine + 5-Methyltetrahydropteroyltri-L-glutamate => L-Methionine + Tetrahydropteroyltri-L-glutamate in the cytosol. 5-Methyltetrahydropteroyltri-L-glutamate:L-homocysteine S-methyltransferase (EC 2.1.1.14), encoded by MAHDIM_07165.
- 5-Methyltetrahydropteroyltri-L-glutamate + Selenohomocysteine <=> Tetrahydropteroyltri-L-glutamate + Selenomethionine in the cytosol. 5-methyltetrahydropteroyltri-L-glutamate:L-selenohomocysteine Se-methyltransferase (EC 2.1.1.14), encoded by MAHDIM_07165.
- H2O + Selenocystathionine => Pyruvate + NH3 + Selenohomocysteine in the cytosol. Selenocystathionine L-homocysteine-lyase (deaminating) (EC 4.4.1.13, 4.4.1.6, 4.4.1.8), encoded by MAHDIM_00730 or MAHDIM_04655.
- H2O + H+ + S-Alkyl-L-cysteine => Pyruvate + NH3 + Alkyl thiol in the cytosol. S-Alkyl-L-cysteine alkylthiol-lyase (deaminating) (EC 4.4.1.13, 4.4.1.6, 4.4.1.8), encoded by MAHDIM_00730 or MAHDIM_04655.
- H2O + H+ + S-Aryl-L-cysteine => Pyruvate + NH3 + RSH in the cytosol. RS-CH2-CH(NH3+)COO- thiol-lyase (deaminating) (EC 4.4.1.13, 4.4.1.6, 4.4.1.8), encoded by MAHDIM_00730 or MAHDIM_04655.
- H2O + (2R)-2-azaniumyl-4-{[(2R)-2-azaniumyl-2-carboxylatoethyl]sulfanyl}butanoate => Pyruvate + NH3 + Homocysteine in the cytosol. L-cystathionine L-homocysteine-lyase (deaminating; pyruvate-forming) (EC 4.4.1.13, 4.4.1.6, 4.4.1.8), encoded by MAHDIM_00730 or MAHDIM_04655.